S-Adenosyl-L-Methionine Biosynthesis (SMP0430767)

Organism: Methylibium sp. Pch-M
Category: Metabolite Pathway / Metabolic
Propagated by homology from SMP0000857

Description
S-adenosyl-L-methionine biosynthesis(SAM) is synthesized in the cytosol of the cell from L-methionine and ATP. This reaction is catalyzed by methionine adenosyltransferase. L methione is taken up from the environment through a complex reaction coupled transport and then proceeds too synthesize the s adenosylmethionine through a adenosylmethionine synthase. S-adenosylmethionine then interacts with a hydrogen ion through an adenosylmethionine decarboxylase resulting in a carbon dioxide and a S-adenosyl 3-methioninamine. This compound interacts with a putrescine through a spermidine synthase resulting in a spermidine, a hydrogen ion and a S-methyl-5'-thioadenosine. The latter compound is degraded by interacting with a water molecule through a 5' methylthioadenosine nucleosidase resulting in an adenine and a S-methylthioribose which is then release into the environment